Folate biosynthesis in an organism or community that the file does not name
Subsystem of 214675.23.man (O2U/Lepto-Gluc-Metab), a genome-scale metabolic model of an organism or community that the file does not name. It holds 16 reactions and 13 genes.
The model file names no subsystems; reactions are grouped by the subsystem or pathway that their identifiers have in BiGG, VMH, KEGG or MetaCyc, so a group may be only a fragment of its pathway.
The model names genes by KEGG entries, such as lil:LA_0110. These are probably homologs, not this organism's own genes.

1. Aminodeoxychorismate Synthase (rxn20499_c), EC 2.6.1.85
   L-Glutamine + Chorismate <=> ADC + L-Glutamate  (cytosol)
   Genes: lil:LA_0110

2. 7,8-dihydrofolate synthetase (rxn19488_c), EC 6.3.2.12, 6.3.2.17
   Dihydropteroate + ATP + L-Glutamate => Dihydrofolate + ADP + Phosphate + H+  (cytosol)
   Genes: lic:LIC_12950

3. Aminodeoxychorismate Lyase (rxn19071_c), EC 4.1.3.38
   ADC => ABEE + Pyruvate + H+  (cytosol)
   Genes: lil:LA_0110

4. (2-amino-4-hydroxy-7,8-dihydropteridin-6-yl)methyl-diphosphate:4-aminobenzoate 2-amino-4-hydroxydihydropteridine-6-methenyltransferase (rxn30380_c), EC 2.5.1.15
   2-Amino-4-hydroxy-6-hydroxymethyl-7-8-dihydropteridinediphosphate + ABEE => PPi + Dihydropteroate  (cytosol)
   Genes: lil:LA_0057

5. 2-Amino-4-hydroxy-6-hydroxymethyl-7,8-dihydropteridine:4- (rxn30369_c), EC 2.5.1.15
   6-hydroxymethyl dihydropterin + ABEE <=> H2O + Dihydropteroate  (cytosol)
   Genes: lil:LA_0057

6. 7-carboxy-7-carbaguanine:ammonia ligase (ADP-forming) (rxn16824_c), EC 6.3.4.20
   2-amino-4-oxo-4,7-dihydro-3H-pyrrolo[2,3-d]pyrimidine-5-carboxylate + ATP + NH3 => 7-Cyano-7-deazaguanine + H2O + ADP + Phosphate + H+  (cytosol)
   Genes: lil:LA_0333

7. Gtp 8,9-Hydrolase (rxn00302_c), EC 3.5.4.16
   H2O + GTP => Formamidopyrimidine nucleoside triphosphate + H+  (cytosol)
   Genes: lil:LA_4255

8. Formamidopyrimidine Nucleoside Triphosphate Amidohydrolase (rxn03419_c), EC 3.5.4.16
   H2O + Formamidopyrimidine nucleoside triphosphate <=> 2,5-Diaminopyrimidine nucleoside triphosphate + Formate + H+  (cytosol)
   Genes: lil:LA_4255

9. 2,5-Diaminopyrimidine Nucleoside Triphosphate Mutase (rxn03421_c), EC 3.5.4.16
   2,5-Diaminopyrimidine nucleoside triphosphate <=> 2,5-Diamino-6-(5'-triphosphoryl-3',4'-trihydroxy-2'-oxopentyl)- amino-4-oxopyrimidine  (cytosol)
   Genes: lil:LA_4255

10. 2-Amino-4-Hydroxy-6-(Erythro-1,2,3-Trihydroxypropyl) Dihydropteridine Triphosphate Hydrolase (rxn03174_c), EC 3.5.4.16
   2,5-Diamino-6-(5'-triphosphoryl-3',4'-trihydroxy-2'-oxopentyl)- amino-4-oxopyrimidine => H2O + 7,8-Dihydroneopterin 3'-triphosphate  (cytosol)
   Genes: lil:LA_4255

11. 2-Amino-4-Hydroxy-6-(Erythro-1,2,3-Trihydroxypropyl) Dihydropteridine Triphosphate Phosphohydrolase (Alkaline Optimum) (rxn03167_c), EC 3.1.3.1
   7,8-Dihydroneopterin 3'-triphosphate + 3 H2O => Dihydroneopterin + 3 Phosphate + 2 H+  (cytosol)
   Genes: llm:llmg_1854 or lil:LA_4246

12. 2-Amino-4-Hydroxy-6-(Erythro-1,2,3-Trihydroxypropyl) Dihydropteridine Triphosphate Lyase (rxn02986_c), EC 4.2.3.12
   7,8-Dihydroneopterin 3'-triphosphate <=> Triphosphate + 6-Pyruvoyltetrahydropterin  (cytosol)
   Genes: lil:LA_0332 or lil:LA_2749

13. 7,8-Dihydroneopterin 3'-Triphosphate Acetaldehyde-Lyase (6-Carboxy-5,6,7,8-Tetrahydropterin And Triphosphate-Forming) (rxn16806_c), EC 4.1.2.50
   H2O + 7,8-Dihydroneopterin 3'-triphosphate <=> 2-amino-4-oxo-3,4,5,6,7,8-hexahydropteridine-6-carboxylate + H+ + Acetaldehyde + Triphosphate  (cytosol)
   Genes: lil:LA_0332 or lil:LA_2749

14. Dihydroneopterin triphosphate pyrophosphatase (rxn03173_c), EC 3.6.1.-, 3.6.1.67
   H2O + 7,8-Dihydroneopterin 3'-triphosphate => Dihydroneopterin phosphate + PPi + H+  (cytosol)
   Genes: beb:AEM42_03085

15. Molybdenum Cofactor Biosynthesis Protein 1 (rxn24829_c), EC 4.1.99.18
   H2O + GTP => 8-amino-2,12,12-trihydroxy-4,4a,5a,6,9,10,11,11a,12,12a-decahydro-[1,3,2]dioxaphosphinino[4',5':5,6]pyrano[3,2-g]pteridine 2-oxide + PPi + H+  (cytosol)
   Genes: bsto:C0V70_17775 or hcv:FTV88_2809

16. 2-amino-4-hydroxy-6-hydroxymethyldihydropteridine diphosphokinase (rxn30396_c), EC 2.7.6.3
   ATP + 6-hydroxymethyl dihydropterin <=> AMP + 2 H+ + 2-Amino-4-hydroxy-6-hydroxymethyl-7-8-dihydropteridinediphosphate  (cytosol)
   Genes: lil:LA_3959

Genes: lic:LIC_12950, llm:llmg_1854, lil:LA_4246, lil:LA_0110, lil:LA_0332, lil:LA_2749, lil:LA_0057, lil:LA_0333, lil:LA_4255, bsto:C0V70_17775, hcv:FTV88_2809, lil:LA_3959, beb:AEM42_03085